Metabolic pathways - Moschus berezovskii (Chinese forest musk deer) (part 6 of 14)
KEGG pathway mbez01100
Organism: Moschus berezovskii (Chinese forest musk deer) (Eukaryotes > Animals > Mammals > Artiodactyla)
Genes are placed on KEGG's reference pathway by orthology. The organism may not use every step.

Bile acid biosynthesis, cholesterol => cholate/chenodeoxycholate (module M00104, partly present):
Step 6: 3alpha,7alpha,12alpha-Trihydroxy-5beta-cholestane <=> 3alpha,7alpha,12alpha,26-Tetrahydroxy-5beta-cholestane. 3alpha,7alpha,12alpha-Trihydroxy-5beta-cholestane + Oxygen + 2 H+ + 2 Reduced adrenal ferredoxin <=> 3alpha,7alpha,12alpha,26-Tetrahydroxy-5beta-cholestane + H2O + 2 Oxidized adrenal ferredoxin (R04807, EC 1.14.15.15). Catalysed by cholestanetriol 26-monooxygenase: CYP27A1 (129537809).
Step 7: 3alpha,7alpha,12alpha,26-Tetrahydroxy-5beta-cholestane <=> 3alpha,7alpha,12alpha-Trihydroxy-5beta-cholestan-26-al (R08759, EC 1.14.15.15). Catalysed by cholestanetriol 26-monooxygenase: CYP27A1.
Step 8: 3alpha,7alpha,12alpha-Trihydroxy-5beta-cholestan-26-al <=> 3alpha,7alpha,12alpha-Trihydroxy-5beta-cholestanoate. 3alpha,7alpha,12alpha-Trihydroxy-5beta-cholestan-26-al + Oxygen + 2 H+ + 2 Reduced adrenal ferredoxin <=> 3alpha,7alpha,12alpha-Trihydroxy-5beta-cholestanoate + H2O + 2 Oxidized adrenal ferredoxin (R08761, EC 1.14.15.15). Catalysed by cholestanetriol 26-monooxygenase: CYP27A1.
Step 9: 3alpha,7alpha,12alpha-Trihydroxy-5beta-cholestanoate <=> (25R)-3alpha,7alpha,12alpha-Trihydroxy-5beta-cholestan-26-oyl-CoA. 3alpha,7alpha,12alpha-Trihydroxy-5beta-cholestanoate + ATP + CoA <=> (25R)-3alpha,7alpha,12alpha-Trihydroxy-5beta-cholestan-26-oyl-CoA + AMP + Diphosphate (R08733, EC 6.2.1.7). Catalysed by solute carrier family 27 (fatty acid transporter), member 5: SLC27A5 (129546342).
Step 10: (25R)-3alpha,7alpha,12alpha-Trihydroxy-5beta-cholestan-26-oyl-CoA <=> (25S)-3alpha,7alpha,12alpha-Trihydroxy-5beta-cholestan-26-oyl-CoA (R08734, EC 5.1.99.4). Catalysed by alpha-methylacyl-CoA racemase: AMACR (129553331).
Step 11: (25S)-3alpha,7alpha,12alpha-Trihydroxy-5beta-cholestan-26-oyl-CoA <=> (24E)-3alpha,7alpha,12alpha-Trihydroxy-5beta-cholest-24-enoyl-CoA. Reaction R08735 (ACOX2), as in step 1 of module M00862.
Step 12: (24E)-3alpha,7alpha,12alpha-Trihydroxy-5beta-cholest-24-enoyl-CoA <=> (24R,25R)-3alpha,7alpha,12alpha,24-Tetrahydroxy-5beta-cholestanoyl-CoA. Reaction R04813 (HSD17B4), as in step 2 of module M00862.
Step 13: (24R,25R)-3alpha,7alpha,12alpha,24-Tetrahydroxy-5beta-cholestanoyl-CoA <=> 3alpha,7alpha,12alpha-Trihydroxy-5beta-24-oxocholestanoyl-CoA. Reaction R04812 (HSD17B4), as in step 3 of module M00862.
Step 14: 3alpha,7alpha,12alpha-Trihydroxy-5beta-24-oxocholestanoyl-CoA <=> Choloyl-CoA. Reaction R03719 (SCP2), as in step 4 of module M00862.
Step 15: Choloyl-CoA <=> Cholic acid. Choloyl-CoA + H2O <=> Cholic acid + CoA (R07296, EC 3.1.2.27). Catalysed by acyl-CoA thioesterase 8: ACOT8 (129564211).
Step 16: From the product of step 2: 7alpha-Hydroxycholest-4-en-3-one <=> 7alpha-Hydroxy-5beta-cholestan-3-one. 7alpha-Hydroxy-5beta-cholestan-3-one + NADP+ <=> 7alpha-Hydroxycholest-4-en-3-one + NADPH + H+ (R04817, EC 1.3.1.3). Catalysed by 3-oxo-5-beta-steroid 4-dehydrogenase: AKR1D1.
Step 17: 7alpha-Hydroxy-5beta-cholestan-3-one <=> 3alpha,7alpha-Dihydroxy-5beta-cholestane. Reaction R04818 or R04819. No gene is listed for this step.
Step 18: 3alpha,7alpha-Dihydroxy-5beta-cholestane <=> 3alpha,7alpha,26-Trihydroxy-5beta-cholestane. 3alpha,7alpha-Dihydroxy-5beta-cholestane + Oxygen + 2 H+ + 2 Reduced adrenal ferredoxin <=> 3alpha,7alpha,26-Trihydroxy-5beta-cholestane + H2O + 2 Oxidized adrenal ferredoxin (R04806, EC 1.14.15.15). Catalysed by cholestanetriol 26-monooxygenase: CYP27A1.
Step 19: 3alpha,7alpha,26-Trihydroxy-5beta-cholestane <=> 3alpha,7alpha-Dihydroxy-5beta-cholestan-26-al (R08758, EC 1.14.15.15). Catalysed by cholestanetriol 26-monooxygenase: CYP27A1.
Step 20: 3alpha,7alpha-Dihydroxy-5beta-cholestan-26-al <=> 3alpha,7alpha-Dihydroxy-5beta-cholestanate. 3alpha,7alpha-Dihydroxy-5beta-cholestan-26-al + Oxygen + 2 H+ + 2 Reduced adrenal ferredoxin <=> 3alpha,7alpha-Dihydroxy-5beta-cholestanate + H2O + 2 Oxidized adrenal ferredoxin (R08760, EC 1.14.15.15). Catalysed by cholestanetriol 26-monooxygenase: CYP27A1.
Step 21: 3alpha,7alpha-Dihydroxy-5beta-cholestanate <=> (25R)-3alpha,7alpha-Dihydroxy-5beta-cholestanoyl-CoA. 3alpha,7alpha-Dihydroxy-5beta-cholestanate + ATP + CoA <=> (25R)-3alpha,7alpha-Dihydroxy-5beta-cholestanoyl-CoA + AMP + Diphosphate (R08738, EC 6.2.1.7). Catalysed by solute carrier family 27 (fatty acid transporter), member 5: SLC27A5.
Step 22: (25R)-3alpha,7alpha-Dihydroxy-5beta-cholestanoyl-CoA <=> (25S)-3alpha,7alpha-Dihydroxy-5beta-cholestanoyl-CoA (R08739, EC 5.1.99.4). Catalysed by alpha-methylacyl-CoA racemase: AMACR.
Step 23: (25S)-3alpha,7alpha-Dihydroxy-5beta-cholestanoyl-CoA <=> (24E)-3alpha,7alpha-Dihydroxy-5beta-cholest-24-enoyl-CoA. Reaction R08740 (ACOX2), as in step 5 of module M00862.
Step 24: (24E)-3alpha,7alpha-Dihydroxy-5beta-cholest-24-enoyl-CoA <=> (24R,25R)-3alpha,7alpha,24-Trihydroxy-5beta-cholestanoyl-CoA. Reaction R04809 (HSD17B4), as in step 6 of module M00862.
Step 25: (24R,25R)-3alpha,7alpha,24-Trihydroxy-5beta-cholestanoyl-CoA <=> 3alpha,7alpha-Dihydroxy-5beta-24-oxocholestanoyl-CoA. Reaction R04810 (HSD17B4), as in step 7 of module M00862.
Step 26: 3alpha,7alpha-Dihydroxy-5beta-24-oxocholestanoyl-CoA <=> Chenodeoxycholoyl-CoA. Reaction R04811 (SCP2), as in step 8 of module M00862.
Step 27: Chenodeoxycholoyl-CoA <=> Chenodeoxycholate. Chenodeoxycholate + CoA <=> Chenodeoxycholoyl-CoA + H2O (R03974, EC 3.1.2.27). Catalysed by acyl-CoA thioesterase 8: ACOT8.

O-glycan biosynthesis, mannose type (core M3) (module M00872, partly present):
Step 1: Dolichyl phosphate D-mannose + [Protein]-L-serine <=> (Man)1 (Ser/Thr)1. Dolichyl phosphate D-mannose + [Protein]-L-serine <=> Dolichyl phosphate + G13027 (R07620, EC 2.4.1.109). Catalysed by dolichyl-phosphate-mannose-protein mannosyltransferase: POMT1 (129539486), POMT2 (129562653).
Step 2: (Man)1 (Ser/Thr)1 <=> (GlcNAc)1 (Man)1 (Ser/Thr)1. UDP-N-acetyl-D-glucosamine + G13027 <=> UDP + G13087 (R11407, EC 2.4.1.312). Catalysed by protein O-mannose beta-1,4-N-acetylglucosaminyltransferase: POMGNT2 (129548090).
Step 3: (GlcNAc)1 (Man)1 (Ser/Thr)1 <=> O-mannose core M3. G13087 + UDP-N-acetyl-D-galactosamine <=> O-mannose core M3 + UDP (R12292, EC 2.4.1.313). Catalysed by beta-1,3-N-acetylgalactosaminyltransferase 2: B3GALNT2 (129555858).
Step 4: O-mannose core M3 <=> Phospho-core M3. O-mannose core M3 + ATP <=> Phospho-core M3 + ADP (R12293, EC 2.7.1.183). Catalysed by glycoprotein-mannosyl O6-kinase: POMK (129549442).
Step 5: New starting compound: CTP + D-Ribitol 5-phosphate <=> CDP-ribitol. CTP + D-Ribitol 5-phosphate <=> Diphosphate + CDP-ribitol (R02921, EC 2.7.7.40). Catalysed by D-ribitol-5-phosphate cytidylyltransferase: CRPPA (129552272).
Step 6: CDP-ribitol + Phospho-core M3 <=> (GalNAc)1 (GlcNAc)1 (Man)1 (Rib-ol)1 (P)2 (Ser/Thr)1. Reaction R12294. No gene is listed for this step.
Step 7: (GalNAc)1 (GlcNAc)1 (Man)1 (Rib-ol)1 (P)2 (Ser/Thr)1 <=> (GalNAc)1 (GlcNAc)1 (Man)1 (Rib-ol)2 (P)3 (Ser/Thr)1. G13093 + CDP-ribitol <=> G13094 + CMP (R12295, EC 2.7.8.-). Catalysed by fukutin-related protein: FKRP (129546631).
Step 8: (GalNAc)1 (GlcNAc)1 (Man)1 (Rib-ol)2 (P)3 (Ser/Thr)1 <=> (GalNAc)1 (GlcNAc)1 (Man)1 (Rib-ol)2 (Xyl)1 (P)3 (Ser/Thr)1. UDP-D-xylose + G13094 <=> UDP + G13095 (R12244, EC 2.4.2.61). Catalysed by alpha-dystroglycan beta1,4-xylosyltransferase: RXYLT1 (129536622).
Step 9: (GalNAc)1 (GlcNAc)1 (Man)1 (Rib-ol)2 (Xyl)1 (P)3 (Ser/Thr)1 <=> (GalNAc)1 (GlcA)1 (GlcNAc)1 (Man)1 (Rib-ol)2 (Xyl)1 (P)3 (Ser/Thr)1. G13095 + UDP-D-glucuronate <=> G13096 + UDP (R12296, EC 2.4.1.-). Catalysed by beta-1,4-glucuronyltransferase 1: B4GAT1 (129548730).
Step 10: (GalNAc)1 (GlcA)1 (GlcNAc)1 (Man)1 (Rib-ol)2 (Xyl)1 (P)3 (Ser/Thr)1 <=> (GalNAc)1 (GlcA)1 (GlcNAc)1 (Man)1 (Rib-ol)2 (Xyl)2 (P)3 (Ser/Thr)1. G13096 + UDP-D-xylose <=> G13097 + UDP (R12297, EC 2.4.2.-). Catalysed by glycosyltransferase-like protein LARGE: LARGE1 (129537223), LARGE2 (129554790).
Step 11: (GalNAc)1 (GlcA)1 (GlcNAc)1 (Man)1 (Rib-ol)2 (Xyl)2 (P)3 (Ser/Thr)1 <=> (GalNAc)1 (GlcA)2 (GlcNAc)1 (Man)1 (Rib-ol)2 (Xyl)2 (P)3 (Ser/Thr)1. G13097 + UDP-D-glucuronate <=> G13098 + UDP (R12298, EC 2.4.1.-). Catalysed by glycosyltransferase-like protein LARGE: LARGE1, LARGE2.

Photorespiration (module M00532, partly present):
Step 1: D-Ribulose 1,5-bisphosphate <=> 2-Phosphoglycolate + 3-Phospho-D-glycerate. Reaction R03140. No gene is listed for this step.
Step 2: 2-Phosphoglycolate <=> Glycolate. 2-Phosphoglycolate + H2O <=> Glycolate + Orthophosphate (R01334, EC 3.1.3.18). Catalysed by phosphoglycolate phosphatase: PGP (129545269), 129564564.
Step 3: Glycolate + Oxygen <=> Glyoxylate + Hydrogen peroxide (R00475, EC 1.1.3.15). Catalysed by (S)-2-hydroxy-acid oxidase: HAO2 (129541657), HAO1 (129555500).
Step 4: Hydrogen peroxide => Oxygen. 2 Hydrogen peroxide <=> Oxygen + 2 H2O (R00009, EC 1.11.1.6). Catalysed by catalase: CAT (129554746).
Step 5: From the product of step 3: Glyoxylate + L-Glutamate <=> 2-Oxoglutarate + Glycine. Glycine + 2-Oxoglutarate <=> Glyoxylate + L-Glutamate (R00372, EC 2.6.1.44). Catalysed by alanine-glyoxylate transaminase / (R)-3-amino-2-methylpropionate-pyruvate transaminase: AGXT2 (129553099); alanine-glyoxylate transaminase / serine-glyoxylate transaminase / serine-pyruvate transaminase: AGXT (129541342).
  Alternative to step 5: Glyoxylate <=> Glycine. L-Alanine + Glyoxylate <=> Pyruvate + Glycine (R00369, EC 2.6.1.44). Catalysed by alanine-glyoxylate transaminase / (R)-3-amino-2-methylpropionate-pyruvate transaminase: AGXT2; alanine-glyoxylate transaminase / serine-glyoxylate transaminase / serine-pyruvate transaminase: AGXT.
Step 6: Glycine <=> L-Serine. Reaction R00945 (SHMT2, SHMT1, 129553796), as in step 1 of module M00141.
Step 7: L-Serine + Glyoxylate <=> Hydroxypyruvate + Glycine (R00588, EC 2.6.1.45). Catalysed by alanine-glyoxylate transaminase / serine-glyoxylate transaminase / serine-pyruvate transaminase: AGXT.
Step 8: Hydroxypyruvate <=> D-Glycerate. D-Glycerate + NAD+ <=> Hydroxypyruvate + NADH + H+ (R01388, EC 1.1.1.81). Catalysed by glyoxylate/hydroxypyruvate reductase: GRHPR (129556826). Alternatively: D-Glycerate + NADP+ <=> Hydroxypyruvate + NADPH + H+ (R01392, EC 1.1.1.79, 1.1.1.81). Catalysed by glyoxylate/hydroxypyruvate reductase: GRHPR.
Step 9: D-Glycerate <=> 3-Phospho-D-glycerate. Reaction R01514. No gene is listed for this step.
Step 10: From the product of step 7: Glycine <=> Ammonia. Reaction R01221 (GLDC, DLD, AMT, 129538662, 129539936, GCSH), as in step 4 of module M00621.

Tetrahydrofolate biosynthesis, GTP => THF (module M00126, partly present):
Step 1: GTP <=> Formamidopyrimidine nucleoside triphosphate. Reaction R00428 (GCH1), as in step 1 of module M00842.
Step 2: Formamidopyrimidine nucleoside triphosphate <=> 2,5-Diaminopyrimidine nucleoside triphosphate. Reaction R05046 (GCH1), as in step 2 of module M00842.
Step 3: 2,5-Diaminopyrimidine nucleoside triphosphate <=> 2,5-Diamino-6-(5'-triphosphoryl-3',4'-trihydroxy-2'-oxopentyl)-amino-4-oxopyrimidine. Reaction R05048 (GCH1), as in step 3 of module M00842.
Step 4: 2,5-Diamino-6-(5'-triphosphoryl-3',4'-trihydroxy-2'-oxopentyl)-amino-4-oxopyrimidine <=> 7,8-Dihydroneopterin 3'-triphosphate. Reaction R04639 (GCH1), as in step 4 of module M00842.
Step 5: 7,8-Dihydroneopterin 3'-triphosphate <=> Dihydroneopterin phosphate. Reaction R04638. No gene is listed for this step.
Step 6: Dihydroneopterin phosphate <=> 7,8-Dihydroneopterin. Reaction R04621. No gene is listed for this step.
  Alternative to steps 5-6: 7,8-Dihydroneopterin 3'-triphosphate <=> 7,8-Dihydroneopterin. 7,8-Dihydroneopterin 3'-triphosphate + 3 H2O <=> 7,8-Dihydroneopterin + 3 Orthophosphate (R04620, EC 3.1.3.1). Catalysed by alkaline phosphatase: ALPL (129537866), 129537907, 129537922, 129537923, 129537931, 129537950.
Step 7: 7,8-Dihydroneopterin <=> 6-(Hydroxymethyl)-7,8-dihydropterin. Reaction R03504. No gene is listed for this step.
Step 8: 6-(Hydroxymethyl)-7,8-dihydropterin <=> 6-Hydroxymethyl-7,8-dihydropterin diphosphate. Reaction R03503. No gene is listed for this step.
Step 9: From the product of step 7: 6-(Hydroxymethyl)-7,8-dihydropterin <=> Dihydropteroate. Reaction R03066. No gene is listed for this step.
Step 10: From the product of step 8: 6-Hydroxymethyl-7,8-dihydropterin diphosphate <=> Dihydropteroate. Reaction R03067. No gene is listed for this step.
Step 11: Dihydropteroate <=> Dihydrofolate. ATP + Dihydropteroate + L-Glutamate <=> ADP + Orthophosphate + Dihydrofolate (R02237, EC 6.3.2.17). Catalysed by folylpolyglutamate synthase: FPGS (129539137).
Step 12: Dihydrofolate <=> Tetrahydrofolate. Tetrahydrofolate + NAD+ <=> Dihydrofolate + NADH + H+ (R00936, EC 1.5.1.3). Catalysed by dihydrofolate reductase: DHFR (129558294). Alternatively: Tetrahydrofolate + NADP+ <=> Dihydrofolate + NADPH + H+ (R00939, EC 1.5.1.3). Catalysed by dihydrofolate reductase: DHFR.

GPI-anchor biosynthesis, core oligosaccharide (module M00065, partly present):
Step 1: 1-Phosphatidyl-D-myo-inositol <=> (GlcNAc)1 (Ino-P)1. UDP-N-acetyl-D-glucosamine + 1-Phosphatidyl-D-myo-inositol <=> UDP + G00143 (R05916, EC 2.4.1.198). Catalysed by phosphatidylinositol N-acetylglucosaminyltransferase subunit A: PIGA (129564309); phosphatidylinositol N-acetylglucosaminyltransferase subunit H: PIGH (129563576); phosphatidylinositol N-acetylglucosaminyltransferase subunit C: PIGC (129551560); phosphatidylinositol N-acetylglucosaminyltransferase subunit Q: PIGQ (129545190); phosphatidylinositol N-acetylglucosaminyltransferase subunit P: PIGP (129549213); dolichol phosphate-mannose biosynthesis regulatory protein: DPM2 (129539734).
Step 2: (GlcNAc)1 (Ino-P)1 <=> (GlcN)1 (Ino-P)1. G00143 + H2O <=> G00144 + Acetate (R05917, EC 3.5.1.89). Catalysed by N-acetylglucosaminylphosphatidylinositol deacetylase: PIGL (129544187).
Step 3: (GlcN)1 (Ino-P)1 <=> (GlcN)1 (Ino(acyl)-P)1. Reaction R05918. No gene is listed for this step.
Step 4: (GlcN)1 (Ino(acyl)-P)1 <=> (GlcN)1 (Ino(acyl)-P)1 (Man)1. Dolichyl phosphate D-mannose + G00145 <=> Dolichyl phosphate + G00146 (R05919, EC 2.4.1.-). Catalysed by GPI mannosyltransferase 1 subunit M: PIGM (129541330); GPI mannosyltransferase 1 subunit X: PIGX (129551573).
Step 5: (GlcN)1 (Ino(acyl)-P)1 (Man)1 <=> (GlcN)1 (Ino(acyl)-P)1 (Man)2. G00146 + Dolichyl phosphate D-mannose <=> G13128 + Dolichyl phosphate (R12350, EC 2.4.1.-). Catalysed by GPI mannosyltransferase 2: PIGV (129538157).
Step 6: (GlcN)1 (Ino(acyl)-P)1 (Man)2 <=> (GlcN)1 (Ino(acyl)-P)1 (Man)2 (EtN)1 (P)1. G13128 + Phosphatidylethanolamine <=> G00148 + 1,2-Diacyl-sn-glycerol (R12351, EC 2.7.-.-). Catalysed by GPI ethanolamine phosphate transferase 1: PIGN (129549894).
Step 7: (GlcN)1 (Ino(acyl)-P)1 (Man)2 (EtN)1 (P)1 <=> (GlcN)1 (Ino(acyl)-P)1 (Man)3 (EtN)1 (P)1. Dolichyl phosphate D-mannose + G00148 <=> Dolichyl phosphate + G00149 (R05922, EC 2.4.1.-). Catalysed by GPI mannosyltransferase 3: PIGB (129563529).
Step 8: (GlcN)1 (Ino(acyl)-P)1 (Man)3 (EtN)1 (P)1 <=> (GlcN)1 (Ino(acyl)-P)1 (Man)3 (EtN)2 (P)2. Phosphatidylethanolamine + G00149 <=> 1,2-Diacyl-sn-glycerol + G13044 (R08107, EC 2.7.-.-). Catalysed by GPI ethanolamine phosphate transferase 2/3 subunit F: PIGF (129539013); GPI ethanolamine phosphate transferase 3 subunit O: PIGO (129556777).
Step 9: (GlcN)1 (Ino(acyl)-P)1 (Man)3 (EtN)2 (P)2 <=> (GlcN)1 (Ino(acyl)-P)1 (Man)3 (EtN)3 (P)3. Phosphatidylethanolamine + G13044 <=> 1,2-Diacyl-sn-glycerol + G13152 (R12702, EC 2.7.-.-). Catalysed by GPI ethanolamine phosphate transferase 2/3 subunit F: PIGF; ethanolamine phosphate transferase 2 subunit G: PIGG (129561550).

De novo pyrimidine biosynthesis, glutamine (+ PRPP) => UMP (module M00051, partly present):
Step 1: L-Glutamine <=> Carbamoyl phosphate. 2 ATP + L-Glutamine + HCO3- + H2O <=> 2 ADP + Orthophosphate + L-Glutamate + Carbamoyl phosphate (R00575, EC 6.3.5.5). Catalysed by carbamoyl-phosphate synthase / aspartate carbamoyltransferase / dihydroorotase: CAD (129539167).
Step 2: Carbamoyl phosphate <=> N-Carbamoyl-L-aspartate. Carbamoyl phosphate + L-Aspartate <=> Orthophosphate + N-Carbamoyl-L-aspartate (R01397, EC 2.1.3.2). Catalysed by carbamoyl-phosphate synthase / aspartate carbamoyltransferase / dihydroorotase: CAD.
Step 3: N-Carbamoyl-L-aspartate <=> (S)-Dihydroorotate. (S)-Dihydroorotate + H2O <=> N-Carbamoyl-L-aspartate (R01993, EC 3.5.2.3). Catalysed by carbamoyl-phosphate synthase / aspartate carbamoyltransferase / dihydroorotase: CAD.
Step 4: (S)-Dihydroorotate <=> Orotate. (S)-Dihydroorotate + Quinone <=> Orotate + Hydroquinone (R01868, EC 1.3.5.2). Catalysed by dihydroorotate dehydrogenase: DHODH (129546941).
Step 5: Orotate + 5-Phospho-alpha-D-ribose 1-diphosphate <=> Orotidine 5'-phosphate. Orotidine 5'-phosphate + Diphosphate <=> Orotate + 5-Phospho-alpha-D-ribose 1-diphosphate (R01870, EC 2.4.2.10). Catalysed by uridine monophosphate synthetase: UMPS (129537533).
Step 6: Orotidine 5'-phosphate <=> UMP. Orotidine 5'-phosphate <=> UMP + CO2 (R00965, EC 4.1.1.23). Catalysed by uridine monophosphate synthetase: UMPS.

Malonate semialdehyde pathway, propanoyl-CoA => acetyl-CoA (module M00013, partly present):
Step 1: Propanoyl-CoA <=> Propenoyl-CoA. Electron-transferring flavoprotein + Propanoyl-CoA <=> Reduced electron-transferring flavoprotein + Propenoyl-CoA (R04432, EC 1.3.8.1). Catalysed by butyryl-CoA dehydrogenase: ACADS. Alternatively: Propanoyl-CoA + Oxygen <=> Propenoyl-CoA + Hydrogen peroxide (R12356, EC 1.3.3.6). Catalysed by acyl-CoA oxidase: ACOX1, ACOX3.
Step 2: Propenoyl-CoA <=> 3-Hydroxypropionyl-CoA. 3-Hydroxypropionyl-CoA <=> Propenoyl-CoA + H2O (R03045, EC 4.2.1.17). Catalysed by enoyl-CoA hydratase: ECHS1; enoyl-CoA hydratase / 3-hydroxyacyl-CoA dehydrogenase / 3,2-trans-enoyl-CoA isomerase: EHHADH; enoyl-CoA hydratase / long-chain 3-hydroxyacyl-CoA dehydrogenase: HADHA.
Step 3: 3-Hydroxypropionyl-CoA <=> 3-Hydroxypropanoate. 3-Hydroxypropanoate + CoA <=> 3-Hydroxypropionyl-CoA + H2O (R03158, EC 3.1.2.4). Catalysed by 3-hydroxyisobutyryl-CoA hydrolase: HIBCH (129538455).
Step 4: 3-Hydroxypropanoate <=> 3-Oxopropanoate. Reaction R01608. No gene is listed for this step.
Step 5: 3-Oxopropanoate <=> Acetyl-CoA. 3-Oxopropanoate + CoA + NAD+ <=> Acetyl-CoA + CO2 + NADH + H+ (R00705, EC 1.2.1.18, 1.2.1.27). Catalysed by malonate-semialdehyde dehydrogenase (acetylating) / methylmalonate-semialdehyde dehydrogenase: ALDH6A1 (129562856). Alternatively: 3-Oxopropanoate + CoA + NADP+ <=> Acetyl-CoA + CO2 + NADPH + H+ (R00706, EC 1.2.1.18). Catalysed by malonate-semialdehyde dehydrogenase (acetylating) / methylmalonate-semialdehyde dehydrogenase: ALDH6A1.

Purine degradation, xanthine => urea (module M00546, partly present):
Step 1: Xanthine <=> Urate. Reaction R02103 (XDH), as in step 7 of module M00958. Alternatively: Reaction R02107 (XDH), as in step 7 of module M00958.
Step 2: Urate <=> 5-Hydroxyisourate. Urate + Oxygen + H2O <=> 5-Hydroxyisourate + Hydrogen peroxide (R02106, EC 1.7.3.3). Catalysed by urate oxidase: 129540361.
Step 3: 5-Hydroxyisourate <=> 5-Hydroxy-2-oxo-4-ureido-2,5-dihydro-1H-imidazole-5-carboxylate. 5-Hydroxyisourate + H2O <=> 5-Hydroxy-2-oxo-4-ureido-2,5-dihydro-1H-imidazole-5-carboxylate (R06601, EC 3.5.2.17). Catalysed by 5-hydroxyisourate hydrolase: 129534946, TTR (129547144).
Step 4: 5-Hydroxy-2-oxo-4-ureido-2,5-dihydro-1H-imidazole-5-carboxylate <=> (S)-Allantoin. 5-Hydroxy-2-oxo-4-ureido-2,5-dihydro-1H-imidazole-5-carboxylate <=> (S)-Allantoin + CO2 (R06604, EC 4.1.1.97). Catalysed by 2-oxo-4-hydroxy-4-carboxy-5-ureidoimidazoline decarboxylase: URAD (129556200).
Step 5: (S)-Allantoin <=> Allantoate. Reaction R02425. No gene is listed for this step.
Step 6: Allantoate <=> Urea. Allantoate + H2O <=> (S)-Ureidoglycolate + Urea (R02422, EC 3.5.3.4). Catalysed by allantoicase: ALLC (129557519).

Heme biosynthesis, bacteria, glutamyl-tRNA => coproporphyrin III => heme (module M00926, partly present):
Step 1: L-Glutamyl-tRNA(Glu) <=> (S)-4-Amino-5-oxopentanoate. Reaction R04109. No gene is listed for this step.
Step 2: (S)-4-Amino-5-oxopentanoate <=> 5-Aminolevulinate. Reaction R02272. No gene is listed for this step.
Step 3: 5-Aminolevulinate <=> Porphobilinogen. Reaction R00036 (ALAD), as in step 2 of module M00868.
Step 4: Porphobilinogen <=> Hydroxymethylbilane. Reaction R00084 (129547952, HMBS), as in step 3 of module M00868.
Step 5: Hydroxymethylbilane <=> Uroporphyrinogen III. Reaction R03165 (UROS), as in step 4 of module M00868.
Step 6: Uroporphyrinogen III <=> Coproporphyrinogen III. Reaction R03197 (UROD), as in step 5 of module M00868.
Step 7: Coproporphyrinogen III <=> Coproporphyrin III. Coproporphyrinogen III + 3 Oxygen <=> Coproporphyrin III + 3 Hydrogen peroxide (R04178, EC 1.3.3.15). Catalysed by protoporphyrinogen/coproporphyrinogen III oxidase: PPOX.
Step 8: Coproporphyrin III <=> Fe-coproporphyrin III. Fe-coproporphyrin III + 2 H+ <=> Coproporphyrin III + Fe2+ (R11329, EC 4.99.1.9). Catalysed by protoporphyrin/coproporphyrin ferrochelatase: FECH.
Step 9: Fe-coproporphyrin III <=> Heme. Reaction R11522. No gene is listed for this step.

NAD biosynthesis, aspartate => quinolinate => NAD (module M00115, partly present):
Step 1: L-Aspartate <=> Iminoaspartate. L-Aspartate + NAD+ <=> Iminoaspartate + NADH + H+ (R07410, EC 1.4.1.21). Catalysed by aspartate dehydrogenase: ASPDH (129546507). Alternatively: L-Aspartate + NADP+ <=> Iminoaspartate + NADPH + H+ (R07407, EC 1.4.1.21). Catalysed by aspartate dehydrogenase: ASPDH.
Step 2: Iminoaspartate <=> Quinolinate. Reaction R04292. No gene is listed for this step.
Step 3: Quinolinate <=> Nicotinate D-ribonucleotide. Reaction R03348 (QPRT), as in step 7 of module M00912.
Step 4: Nicotinate D-ribonucleotide <=> Deamino-NAD+. Reaction R03005 (NMNAT3, NMNAT2, NMNAT1), as in step 8 of module M00912.
Step 5: Deamino-NAD+ <=> NAD+. Reaction R00257 (NADSYN1), as in step 9 of module M00912.

CMP-Neu5Ac/Neu5Gc biosynthesis, animals, UDP-GlcNAc => CMP-Neu5Ac => CMP-Neu5Gc (module M00955, partly present):
Step 1: UDP-N-acetyl-alpha-D-glucosamine <=> N-Acetyl-D-mannosamine. UDP-N-acetyl-alpha-D-glucosamine + H2O <=> N-Acetyl-D-mannosamine + UDP (R00414, EC 3.2.1.183). Catalysed by bifunctional UDP-N-acetylglucosamine 2-epimerase / N-acetylmannosamine kinase: GNE (129556818).
Step 2: N-Acetyl-D-mannosamine <=> N-Acetyl-D-mannosamine 6-phosphate. ATP + N-Acetyl-D-mannosamine <=> ADP + N-Acetyl-D-mannosamine 6-phosphate (R02705, EC 2.7.1.60). Catalysed by bifunctional UDP-N-acetylglucosamine 2-epimerase / N-acetylmannosamine kinase: GNE.
Step 3: N-Acetyl-D-mannosamine 6-phosphate <=> N-Acetylneuraminate 9-phosphate. N-Acetylneuraminate 9-phosphate + Orthophosphate <=> N-Acetyl-D-mannosamine 6-phosphate + Phosphoenolpyruvate + H2O (R04435, EC 2.5.1.56, 2.5.1.57). Catalysed by sialic acid synthase: NANS (129556850).
Step 4: N-Acetylneuraminate 9-phosphate <=> N-Acetylneuraminate. Reaction R01805. No gene is listed for this step.
Step 5: N-Acetylneuraminate <=> CMP-N-acetylneuraminate. CTP + N-Acetylneuraminate <=> Diphosphate + CMP-N-acetylneuraminate (R01117, EC 2.7.7.43). Catalysed by N-acylneuraminate/3-deoxy-D-glycero-D-galacto-nononate cytidylyltransferase: CMAS (129536569).
Step 6: CMP-N-acetylneuraminate <=> CMP-N-glycoloylneuraminate. CMP-N-acetylneuraminate + 2 Ferrocytochrome b5 + Oxygen + 2 H+ <=> CMP-N-glycoloylneuraminate + 2 Ferricytochrome b5 + H2O (R01115, EC 1.14.18.2). Catalysed by CMP-N-acetylneuraminate monooxygenase: 129543526.

Lipoic acid biosynthesis, plants and bacteria, octanoyl-ACP => dihydrolipoyl-E2/H (module M00881, partly present):
Step 1: Octanoyl-[acp] <=> [Lipoyl-carrier protein E2]-N6-octanoyl-L-lysine. Octanoyl-[acp] + Lipoyl-carrier protein E2 <=> [Lipoyl-carrier protein E2]-N6-octanoyl-L-lysine + Acyl-carrier protein (R12427, EC 2.3.1.181). Catalysed by lipoyltransferase 1: LIPT1.
Step 2: [Lipoyl-carrier protein E2]-N6-octanoyl-L-lysine <=> Enzyme N6-(dihydrolipoyl)lysine. [Lipoyl-carrier protein E2]-N6-octanoyl-L-lysine + [Fe-S] cluster scaffold protein carrying a [4Fe-4S]2+ cluster + 2 S-Adenosyl-L-methionine + 2 Reduced [2Fe-2S] ferredoxin + 8 H+ <=> Enzyme N6-(dihydrolipoyl)lysine + [Fe-S] cluster scaffold protein + 2 Hydrogen sulfide + 4 Fe2+ + 2 L-Methionine + 2 5'-Deoxyadenosine + 2 Oxidized [2Fe-2S] ferredoxin (R12423, EC 2.8.1.8). Catalysed by lipoyl synthase: LIAS.
Step 3: From the substrate of step 1: Octanoyl-[acp] <=> [Glycine cleavage system H]-N6-octanoyl-L-lysine. Reaction R12428 (LIPT2), as in step 1 of module M00883.
Step 4: [Glycine cleavage system H]-N6-octanoyl-L-lysine <=> Dihydrolipoylprotein. Reaction R12424 (LIAS), as in step 2 of module M00883.

C21-Steroid hormone biosynthesis, progesterone => corticosterone/aldosterone (module M00108, partly present):
Step 1: Progesterone <=> 11-Deoxycorticosterone. Progesterone + [Reduced NADPH---hemoprotein reductase] + Oxygen <=> 11-Deoxycorticosterone + [Oxidized NADPH---hemoprotein reductase] + H2O (R02213, EC 1.14.14.16). Catalysed by steroid 21-monooxygenase: CYP21A2.
Step 2: 11-Deoxycorticosterone <=> Corticosterone. 11-Deoxycorticosterone + 2 Reduced ferredoxin + Oxygen + 2 H+ <=> Corticosterone + 2 Oxidized ferredoxin + H2O (R03851, EC 1.14.15.4). Catalysed by steroid 11beta-monooxygenase: CYP11B2.
Step 3: Corticosterone <=> 18-Hydroxycorticosterone. Reaction R03262. No gene is listed for this step.
Step 4: 18-Hydroxycorticosterone <=> Aldosterone. Reaction R03263. No gene is listed for this step.

Inositol phosphate metabolism, Ins(1,3,4)P3 => phytate (module M00132, partly present):
Step 1: 1D-myo-Inositol 1,3,4-trisphosphate <=> 1D-myo-Inositol 1,3,4,6-tetrakisphosphate. ATP + 1D-myo-Inositol 1,3,4-trisphosphate <=> ADP + 1D-myo-Inositol 1,3,4,6-tetrakisphosphate (R03429, EC 2.7.1.159). Catalysed by inositol-1,3,4-trisphosphate 5/6-kinase / inositol-tetrakisphosphate 1-kinase: ITPK1 (129550596).
Step 2: 1D-myo-Inositol 1,3,4,6-tetrakisphosphate <=> 1D-myo-Inositol 1,3,4,5,6-pentakisphosphate. ATP + 1D-myo-Inositol 1,3,4,6-tetrakisphosphate <=> ADP + 1D-myo-Inositol 1,3,4,5,6-pentakisphosphate (R03478, EC 2.7.1.140). Catalysed by inositol-polyphosphate multikinase: IPMK (129555598).
Step 3: 1D-myo-Inositol 1,3,4,5,6-pentakisphosphate <=> Phytic acid. Reaction R05202. No gene is listed for this step.

Phosphatidylethanolamine (PE) biosynthesis, PA => PS => PE (module M00093, partly present):
Step 1: Phosphatidate <=> CDP-diacylglycerol. CTP + Phosphatidate <=> Diphosphate + CDP-diacylglycerol (R01799, EC 2.7.7.41). Catalysed by phosphatidate cytidylyltransferase: CDS2 (129559979), CDS1 (129561626).
Step 2: CDP-diacylglycerol <=> Phosphatidylserine. Reaction R01800. No gene is listed for this step.
Step 3: Phosphatidylserine <=> Phosphatidylethanolamine. Phosphatidylserine <=> Phosphatidylethanolamine + CO2 (R02055, EC 4.1.1.65). Catalysed by phosphatidylserine decarboxylase: PISD (129542903).

Further reactions:
  Obtusifoliol <=> 4alpha-Methyl-5alpha-ergosta-8,14,24(28)-trien-3beta-ol. Obtusifoliol + 3 [Reduced NADPH---hemoprotein reductase] + 3 Oxygen <=> 4alpha-Methyl-5alpha-ergosta-8,14,24(28)-trien-3beta-ol + Formate + 3 [Oxidized NADPH---hemoprotein reductase] + 4 H2O (R05731, EC 1.14.14.154). Catalysed by sterol 14alpha-demethylase: CYP51A1.
  4alpha-Methyl-5alpha-ergosta-8,14,24(28)-trien-3beta-ol <=> 4alpha-Methylfecosterol. 4alpha-Methyl-5alpha-ergosta-8,14,24(28)-trien-3beta-ol + NADPH + H+ <=> 4alpha-Methylfecosterol + NADP+ (R07483, EC 1.3.1.70). Catalysed by Delta14-sterol reductase: TM7SF2.
  4alpha-Methylfecosterol <=> 24-Methylenelophenol (R07484, EC 5.3.3.5). Catalysed by cholestenol Delta-isomerase: EBP.
  Delta7-Avenasterol <=> 5-Dehydroavenasterol. Delta7-Avenasterol + 2 Ferrocytochrome b5 + Oxygen + 2 H+ <=> 5-Dehydroavenasterol + 2 Ferricytochrome b5 + 2 H2O (R07486, EC 1.14.19.20). Catalysed by Delta7-sterol 5-desaturase: SC5D.
  5-Dehydroavenasterol <=> Isofucosterol (R07487, EC 1.3.1.21). Catalysed by 7-dehydrocholesterol reductase: DHCR7.
  Isofucosterol <=> beta-Sitosterol. Isofucosterol + NADPH + H+ <=> beta-Sitosterol + NADP+ (R07488, EC 1.3.1.-). Catalysed by Delta24-sterol reductase: DHCR24.
  Episterol <=> 5-Dehydroepisterol. Episterol + 2 Ferrocytochrome b5 + Oxygen + 2 H+ <=> 5-Dehydroepisterol + 2 Ferricytochrome b5 + 2 H2O (R07491, EC 1.14.19.20). Catalysed by Delta7-sterol 5-desaturase: SC5D.
  5-Dehydroepisterol <=> 24-Methylenecholesterol (R07492, EC 1.3.1.21). Catalysed by 7-dehydrocholesterol reductase: DHCR7.
  24-Methylenecholesterol <=> Campesterol. 24-Methylenecholesterol + NADPH + H+ <=> Campesterol + NADP+ (R07493, EC 1.3.1.-). Catalysed by Delta24-sterol reductase: DHCR24.
  (3S)-Citramalyl-CoA <=> Acetyl-CoA + Pyruvate (R00237, EC 4.1.3.25). Catalysed by (S)-citramalyl-CoA lyase: CLYBL (129556476).
  OPC8-CoA <=> trans-2-Enoyl-OPC8-CoA. OPC8-CoA + FAD <=> trans-2-Enoyl-OPC8-CoA + FADH2 (R07888, EC 1.3.3.6). Catalysed by acyl-CoA oxidase: ACOX1, ACOX3.
  3-Oxo-OPC8-CoA <=> OPC6-CoA. OPC6-CoA + Acetyl-CoA <=> CoA + 3-Oxo-OPC8-CoA (R07891, EC 2.3.1.16). Catalysed by acetyl-CoA acyltransferase 1: ACAA1.
  OPC6-CoA <=> trans-2-Enoyl-OPC6-CoA. OPC6-CoA + FAD <=> trans-2-Enoyl-OPC6-CoA + FADH2 (R07892, EC 1.3.3.6). Catalysed by acyl-CoA oxidase: ACOX1, ACOX3.
  3-Oxo-OPC6-CoA <=> OPC4-CoA. OPC4-CoA + Acetyl-CoA <=> CoA + 3-Oxo-OPC6-CoA (R07895, EC 2.3.1.16). Catalysed by acetyl-CoA acyltransferase 1: ACAA1.
  OPC4-CoA <=> trans-2-Enoyl-OPC4-CoA. OPC4-CoA + FAD <=> trans-2-Enoyl-OPC4-CoA + FADH2 (R07896, EC 1.3.3.6). Catalysed by acyl-CoA oxidase: ACOX1, ACOX3.
  3-Oxo-OPC4-CoA <=> (+)-7-Isojasmonic acid CoA. (+)-7-Isojasmonic acid CoA + Acetyl-CoA <=> CoA + 3-Oxo-OPC4-CoA (R07899, EC 2.3.1.16). Catalysed by acetyl-CoA acyltransferase 1: ACAA1.
  Pyruvate <=> Oxaloacetate. ATP + Pyruvate + HCO3- <=> ADP + Orthophosphate + Oxaloacetate (R00344, EC 6.4.1.1). Catalysed by pyruvate carboxylase: PC (129548711).
  Citrate <=> Acetyl-CoA. ATP + Citrate + CoA <=> ADP + Orthophosphate + Acetyl-CoA + Oxaloacetate (R00352, EC 2.3.3.8). Catalysed by ATP citrate (pro-S)-lyase: ACLY (129544405).
  (2S)-Ethylmalonyl-CoA <=> (2R)-Ethylmalonyl-CoA (R09979, EC 5.1.99.1). Catalysed by methylmalonyl-CoA/ethylmalonyl-CoA epimerase: MCEE.
  2-Oxoglutarate <=> L-Glutamate. L-Glutamate + NADP+ + H2O <=> 2-Oxoglutarate + Ammonia + NADPH + H+ (R00248, EC 1.4.1.3). Catalysed by glutamate dehydrogenase (NAD(P)+): GLUD1 (129555641).
